A KEGG organism pathway
Organism: Astyanax mexicanus (Mexican tetra) (Eukaryotes > Animals > Fishes > Characiformes) (part 4 of 13)
Derived from the reference map by orthology, which does not show that the pathway is active here.

## Reaction sequence 33
Step 4: Androstenedione <=> Testosterone. Testosterone + NAD+ <=> Androstenedione + NADH + H+ (R01836, EC 1.1.1.239). Catalysed by 17beta-estradiol 17-dehydrogenase / 3alpha(17beta)-hydroxysteroid dehydrogenase (NAD+): hsd17b2 (103032973); 17beta-estradiol 17-dehydrogenase / 3alpha(17beta)-hydroxysteroid dehydrogenase (NAD+) / 3-oxoacyl-[acyl-carrier protein] reductase alpha subunit: hsd17b8 (103023719). Alternatively: Testosterone + NADP+ <=> Androstenedione + NADPH + H+ (R01838, EC 1.1.1.64). Catalysed by testosterone 17beta-dehydrogenase (NADP+): hsd17b3 (103031519).
Step 5: Testosterone <=> Dihydrotestosterone. Dihydrotestosterone + NADP+ <=> Testosterone + NADPH + H+ (R02497, EC 1.3.1.22). Catalysed by 3-oxo-5-alpha-steroid 4-dehydrogenase 1: srd5a1 (103038993); 3-oxo-5-alpha-steroid 4-dehydrogenase 2: srd5a2a (103036227), srd5a2b (103043083); 3-oxo-5-alpha-steroid 4-dehydrogenase 3 / polyprenol reductase: srd5a3 (103045498).

## Reaction sequence 34
Step 1: Progesterone <=> 17alpha-Hydroxyprogesterone. Progesterone + [Reduced NADPH---hemoprotein reductase] + Oxygen <=> 17alpha-Hydroxyprogesterone + [Oxidized NADPH---hemoprotein reductase] + H2O (R02211, EC 1.14.14.19). Catalysed by steroid 17alpha-monooxygenase / 17alpha-hydroxyprogesterone deacetylase: cyp17a1, 111194069.
Step 2: 17alpha-Hydroxyprogesterone <=> 11-Deoxycortisol. 17alpha-Hydroxyprogesterone + [Reduced NADPH---hemoprotein reductase] + Oxygen <=> 11-Deoxycortisol + [Oxidized NADPH---hemoprotein reductase] + H2O (R03326, EC 1.14.14.16). Catalysed by steroid 21-monooxygenase: cyp21a2 (103037969).
Step 3: 11-Deoxycortisol <=> Cortisol. 11-Deoxycortisol + 2 Reduced ferredoxin + Oxygen + 2 H+ <=> Cortisol + 2 Oxidized ferredoxin + H2O (R02843, EC 1.14.15.4). Catalysed by steroid 11beta-monooxygenase: 103026652.
Step 4: Cortisol <=> Cortisone. Cortisol + NAD+ <=> Cortisone + NADH + H+ (R02834, EC 1.1.1.-). Catalysed by corticosteroid 11-beta-dehydrogenase isozyme 2: hsd11b2 (103026519). Alternatively: Cortisol + NADP+ <=> Cortisone + NADPH + H+ (R02836, EC 1.1.1.146). Catalysed by corticosteroid 11-beta-dehydrogenase isozyme 1: hsd11b1la (103039071).

## Reaction sequence 35
Step 1: Ammonia <=> Carbamoyl phosphate. 2 ATP + Ammonia + CO2 + H2O <=> 2 ADP + Orthophosphate + Carbamoyl phosphate (R00149, EC 6.3.4.16). Catalysed by carbamoyl-phosphate synthase (ammonia): cps1 (103026142).
Step 2: Carbamoyl phosphate + L-Ornithine <=> L-Citrulline. Carbamoyl phosphate + L-Ornithine <=> Orthophosphate + L-Citrulline (R01398, EC 2.1.3.3). Catalysed by ornithine carbamoyltransferase: otc (103045553).
Step 3: L-Citrulline + L-Aspartate <=> N-(L-Arginino)succinate. ATP + L-Citrulline + L-Aspartate <=> AMP + Diphosphate + N-(L-Arginino)succinate (R01954, EC 6.3.4.5). Catalysed by argininosuccinate synthase: ass1 (103037508).
Step 4: N-(L-Arginino)succinate <=> L-Arginine + Fumarate. N-(L-Arginino)succinate <=> Fumarate + L-Arginine (R01086, EC 4.3.2.1). Catalysed by argininosuccinate lyase: asl (103043433).
Step 5: L-Arginine <=> L-Ornithine + Urea. L-Arginine + H2O <=> L-Ornithine + Urea (R00551, EC 3.5.3.1). Catalysed by arginase: arg2 (103042158), arg1 (103044486).

## Reaction sequence 36
Step 1: IMP <=> Xanthosine 5'-phosphate. IMP + NAD+ + H2O <=> Xanthosine 5'-phosphate + NADH + H+ (R01130, EC 1.1.1.205). Catalysed by IMP dehydrogenase: impdh1a (103030146), impdh2 (103033376), impdh1b (103043802).
Step 2: Xanthosine 5'-phosphate <=> GMP. ATP + Xanthosine 5'-phosphate + Ammonia <=> AMP + Diphosphate + GMP (R01230, EC 6.3.5.2). Catalysed by GMP synthase (glutamine-hydrolysing): gmps (103046794). Alternatively: ATP + Xanthosine 5'-phosphate + L-Glutamine + H2O <=> AMP + Diphosphate + GMP + L-Glutamate (R01231, EC 6.3.5.2). Catalysed by GMP synthase (glutamine-hydrolysing): gmps.
Step 3: GMP <=> GDP. ATP + GMP <=> ADP + GDP (R00332, EC 2.7.4.8). Catalysed by guanylate kinase: guk1b (103024702), guk1a (103046904).
Step 4: GDP <=> GTP. ATP + GDP <=> ADP + GTP (R00330, EC 2.7.4.6). Catalysed by nucleoside-diphosphate kinase: nme4, nme6, 103034272, 103034806, nme7, nme2a, nme3; adenylate/nucleoside-diphosphate kinase: ak9.

## Reaction sequence 37
Step 1: UMP <=> UDP. ATP + UMP <=> ADP + UDP (R00158, EC 2.7.4.14). Catalysed by UMP-CMP kinase: cmpk1 (103043729); UMP-CMP kinase 2, mitochondrial: cmpk2 (103046469).
Step 2: UDP <=> UTP. ATP + UDP <=> ADP + UTP (R00156, EC 2.7.4.6). Catalysed by nucleoside-diphosphate kinase: nme4, nme6, 103034272, 103034806, nme7, nme2a, nme3; adenylate/nucleoside-diphosphate kinase: ak9.
Step 3: UTP <=> CTP. ATP + UTP + Ammonia <=> ADP + Orthophosphate + CTP (R00571, EC 6.3.4.2). Catalysed by CTP synthase: ctps1a (103029258), ctps1b (103038977). Alternatively: ATP + UTP + L-Glutamine + H2O <=> ADP + Orthophosphate + CTP + L-Glutamate (R00573, EC 6.3.4.2). Catalysed by CTP synthase: ctps1a, ctps1b.
Step 4: CTP <=> CDP. ATP + CDP <=> ADP + CTP (R00570, EC 2.7.4.6). Catalysed by nucleoside-diphosphate kinase: nme4, nme6, 103034272, 103034806, nme7, nme2a, nme3; adenylate/nucleoside-diphosphate kinase: ak9.

## Reaction sequence 38
Step 1: Tetrahydrofolate <=> 5,10-Methylenetetrahydrofolate. 5,10-Methylenetetrahydrofolate + Glycine + H2O <=> Tetrahydrofolate + L-Serine (R00945, EC 2.1.2.1). Catalysed by glycine hydroxymethyltransferase: shmt1 (103034360), shmt2 (103047201).
Step 2: 5,10-Methylenetetrahydrofolate <=> 5,10-Methenyltetrahydrofolate. 5,10-Methylenetetrahydrofolate + NADP+ <=> 5,10-Methenyltetrahydrofolate + NADPH (R01220, EC 1.5.1.5). Catalysed by methylenetetrahydrofolate dehydrogenase (NADP+) / methenyltetrahydrofolate cyclohydrolase / formyltetrahydrofolate synthetase: mthfd1b (103042181), mthfd1a (103044195). Alternatively: 5,10-Methylenetetrahydrofolate + NAD+ <=> 5,10-Methenyltetrahydrofolate + NADH (R01218, EC 1.5.1.15). Catalysed by methylenetetrahydrofolate dehydrogenase(NAD+) / 5,10-methenyltetrahydrofolate cyclohydrolase: mthfd2 (103037572), mthfd2l (103042060).
Step 3: 5,10-Methenyltetrahydrofolate <=> 10-Formyltetrahydrofolate. 5,10-Methenyltetrahydrofolate + H2O <=> 10-Formyltetrahydrofolate + H+ (R01655, EC 3.5.4.9). Catalysed by methylenetetrahydrofolate dehydrogenase (NADP+) / methenyltetrahydrofolate cyclohydrolase / formyltetrahydrofolate synthetase: mthfd1b, mthfd1a; methylenetetrahydrofolate dehydrogenase(NAD+) / 5,10-methenyltetrahydrofolate cyclohydrolase: mthfd2, mthfd2l.
Step 4: 10-Formyltetrahydrofolate <=> Tetrahydrofolate. Tetrahydrofolate + Formate + ATP <=> ADP + Orthophosphate + 10-Formyltetrahydrofolate (R00943, EC 6.3.4.3). Catalysed by methylenetetrahydrofolate dehydrogenase (NADP+) / methenyltetrahydrofolate cyclohydrolase / formyltetrahydrofolate synthetase: mthfd1b, mthfd1a; monofunctional C1-tetrahydrofolate synthase, mitochondrial: mthfd1l (103042511).

## Reaction sequence 39
Step 1: L-Tyrosine <=> 3,4-Dihydroxy-L-phenylalanine. L-Tyrosine + Oxygen <=> 3,4-Dihydroxy-L-phenylalanine + H2O (R00731, EC 1.14.18.1). Catalysed by tyrosinase: tyr (103040843), 103041136. Alternatively: Tetrahydrobiopterin + L-Tyrosine + Oxygen <=> 3,4-Dihydroxy-L-phenylalanine + Dihydrobiopterin + H2O (R01815, EC 1.14.16.2). Catalysed by tyrosine 3-monooxygenase: th (103023599), th2 (103026162).
Step 2: 3,4-Dihydroxy-L-phenylalanine <=> Dopamine. 3,4-Dihydroxy-L-phenylalanine <=> Dopamine + CO2 (R02080, EC 4.1.1.28). Catalysed by aromatic-L-amino-acid/L-tryptophan decarboxylase: ddc (103039119).
Step 3: Dopamine <=> L-Noradrenaline. Dopamine + 2 Ascorbate + Oxygen <=> L-Noradrenaline + 2 Monodehydroascorbate + H2O (R02535, EC 1.14.17.1). Catalysed by dopamine beta-monooxygenase: dbh (103038160).
Step 4: L-Noradrenaline <=> L-Adrenaline. S-Adenosyl-L-methionine + L-Noradrenaline <=> S-Adenosyl-L-homocysteine + L-Adrenaline (R02533, EC 2.1.1.28). Catalysed by phenylethanolamine N-methyltransferase: 103022410.

## Reaction sequence 40
Step 1: Pantothenate <=> D-4'-Phosphopantothenate. ATP + Pantothenate <=> ADP + D-4'-Phosphopantothenate (R03018, EC 2.7.1.33). Catalysed by type II pantothenate kinase: pank2 (103044193), pank1a (103046344), pank1b (103047703).
Step 2: D-4'-Phosphopantothenate <=> (R)-4'-Phosphopantothenoyl-L-cysteine. ATP + D-4'-Phosphopantothenate + L-Cysteine <=> AMP + Diphosphate + (R)-4'-Phosphopantothenoyl-L-cysteine (R04230, EC 6.3.2.51). Catalysed by phosphopantothenate---cysteine ligase (ATP): ppcs (103033972).
Step 3: (R)-4'-Phosphopantothenoyl-L-cysteine <=> Pantetheine 4'-phosphate. (R)-4'-Phosphopantothenoyl-L-cysteine <=> Pantetheine 4'-phosphate + CO2 (R03269, EC 4.1.1.36). Catalysed by phosphopantothenoylcysteine decarboxylase: ppcdc (103030764).
Step 4: Pantetheine 4'-phosphate <=> Dephospho-CoA. ATP + Pantetheine 4'-phosphate <=> Diphosphate + Dephospho-CoA (R03035, EC 2.7.7.3). Catalysed by phosphopantetheine adenylyltransferase / dephospho-CoA kinase: coasy (103045691).
Step 5: Dephospho-CoA <=> CoA. ATP + Dephospho-CoA <=> ADP + CoA (R00130, EC 2.7.1.24). Catalysed by dephospho-CoA kinase: dcakd (103037753); phosphopantetheine adenylyltransferase / dephospho-CoA kinase: coasy.

## Reaction sequence 41
Step 1: Palmitoyl-CoA <=> 3-Dehydrosphinganine. Palmitoyl-CoA + L-Serine <=> 3-Dehydrosphinganine + CoA + CO2 (R01281, EC 2.3.1.50). Catalysed by serine palmitoyltransferase: sptlc1 (103027964), sptlc2a (103038357).
Step 2: 3-Dehydrosphinganine <=> Sphinganine. Sphinganine + NADP+ <=> 3-Dehydrosphinganine + NADPH + H+ (R02978, EC 1.1.1.102). Catalysed by 3-dehydrosphinganine reductase: kdsr (103042591).
Step 3: Sphinganine <=> Dihydroceramide. Acyl-CoA + Sphinganine <=> CoA + Dihydroceramide (R06517, EC 2.3.1.291, 2.3.1.297, 2.3.1.298, 2.3.1.299). Catalysed by sphingoid base N-stearoyltransferase: cers1 (103043497); sphingoid base N-palmitoyltransferase: cers6 (103028461), cers5 (103035123); very-long-chain ceramide synthase: cers2b (103021336), cers4b (103027866), cers4a (103032657), cers2a (103047595); very-long-chain ceramide synthase / ultra-long-chain ceramide synthase: cers3a (103027875), cers3b (103029792).
Step 4: Dihydroceramide <=> N-Acylsphingosine. Dihydroceramide + 2 Ferrocytochrome b5 + Oxygen + 2 H+ <=> N-Acylsphingosine + 2 Ferricytochrome b5 + 2 H2O (R06519, EC 1.14.19.17). Catalysed by sphingolipid 4-desaturase/C4-monooxygenase: degs1 (103035033), degs2 (103039355).
Step 5: N-Acylsphingosine <=> Sphingosine. N-Acylsphingosine + H2O <=> Fatty acid + Sphingosine (R01494, EC 3.5.1.23). Catalysed by alkaline ceramidase: acer2 (103041901), acer1 (103045032), 111191686; acid ceramidase: asah1b (103026123), asah1a (103040700); neutral ceramidase: 103023313.

## Reaction sequence 42
Step 1: (Glc)3 (GlcNAc)2 (Man)9 (Asn)1 <=> (Glc)2 (GlcNAc)2 (Man)9 (Asn)1. H2O + G00009 <=> beta-D-Glucose + G00171 (R05979, EC 3.2.1.106). Catalysed by mannosyl-oligosaccharide glucosidase: mogs (103032841).
Step 2: (Glc)2 (GlcNAc)2 (Man)9 (Asn)1 <=> (Glc)1 (GlcNAc)2 (Man)9 (Asn)1. H2O + G00171 <=> D-Glucose + G00010 (R05980, EC 3.2.1.207). Catalysed by mannosyl-oligosaccharide alpha-1,3-glucosidase: ganaba (103032339), ganabb (103037165).
Step 3: (Glc)1 (GlcNAc)2 (Man)9 (Asn)1 <=> (GlcNAc)2 (Man)9 (Asn)1. H2O + G00010 <=> D-Glucose + G00011 (R05981, EC 3.2.1.207). Catalysed by mannosyl-oligosaccharide alpha-1,3-glucosidase: ganaba, ganabb.
Step 4: (GlcNAc)2 (Man)9 (Asn)1 <=> (GlcNAc)2 (Man)8 (Asn)1. H2O + G00011 <=> D-Mannose + G10694 (R06722, EC 3.2.1.209). Catalysed by endoplasmic reticulum Man9GlcNAc2 1,2-alpha-mannosidase: man1b1b (103022471), man1b1a (103024141).
Step 5: (GlcNAc)2 (Man)8 (Asn)1 <=> (GlcNAc)2 (Man)5 (Asn)1. G10694 + 3 H2O <=> G00012 + 3 D-Mannose (R12479, EC 3.2.1.113). Catalysed by mannosyl-oligosaccharide alpha-1,2-mannosidase: 103028203, man1a2 (103030688), man1a1 (103042818).

## Reaction sequence 43 (genes listed for only part of it)
Step 1: Keratan sulfate <=> (Gal)2 (GlcNAc)2 (S)3. Reaction R07805. No gene is listed for this step.
Step 2: (Gal)2 (GlcNAc)2 (S)3 <=> (Gal)2 (GlcNAc)2 (S)2. G01945 + H2O <=> G01977 + Sulfate (R07806, EC 3.1.6.4). Catalysed by N-acetylgalactosamine-6-sulfatase: galns (103034478).
Step 3: (Gal)2 (GlcNAc)2 (S)2 <=> (Gal)1 (GlcNAc)2 (S)2. G01977 + H2O <=> G13073 + D-Galactose (R07807, EC 3.2.1.23). Catalysed by beta-galactosidase: glb1 (103023617).
Step 4: (Gal)1 (GlcNAc)2 (S)2 <=> (Gal)1 (GlcNAc)2 (S)1. G13073 + H2O <=> G13074 + Sulfate (R07808, EC 3.1.6.14). Catalysed by N-acetylglucosamine-6-sulfatase: gnsa, gnsb.
Step 5: (Gal)1 (GlcNAc)2 (S)1 <=> (Gal)1 (GlcNAc)1 (S)1. G13074 + H2O <=> G01391 + N-Acetyl-D-glucosamine (R07809, EC 3.2.1.52). Catalysed by hexosaminidase: hexb (103025028), hexa (103046771).
- Alternative to steps 4-5: (Gal)1 (GlcNAc)2 (S)2 <=> (Gal)1 (GlcNAc)1 (S)1. G13073 + H2O <=> G01391 + N-Acetyl-D-glucosamine 6-sulfate (R07810, EC 3.2.1.52). Catalysed by hexosaminidase: hexb, hexa.

## Reaction sequence 44
Step 1: GTP <=> (8S)-3',8-Cyclo-7,8-dihydroguanosine 5'-triphosphate. GTP + S-Adenosyl-L-methionine + Reduced acceptor <=> (8S)-3',8-Cyclo-7,8-dihydroguanosine 5'-triphosphate + 5'-Deoxyadenosine + L-Methionine + Acceptor (R09394, EC 4.1.99.22). Catalysed by GTP 3',8-cyclase / cyclic pyranopterin monophosphate synthase: mocs1 (103027001).
Step 2: (8S)-3',8-Cyclo-7,8-dihydroguanosine 5'-triphosphate <=> Precursor Z. (8S)-3',8-Cyclo-7,8-dihydroguanosine 5'-triphosphate + H2O <=> Precursor Z + Diphosphate (R11372, EC 4.6.1.17). Catalysed by GTP 3',8-cyclase / cyclic pyranopterin monophosphate synthase: mocs1.
Step 3: Precursor Z <=> Molybdopterin. Precursor Z + 2 Thiocarboxy-[sulfur-carrier protein] <=> Molybdopterin + 2 Sulfur-carrier protein (R09395, EC 2.8.1.12). Catalysed by molybdopterin synthase catalytic subunit: 103036472.
Step 4: Molybdopterin <=> Adenylated molybdopterin. ATP + Molybdopterin <=> Diphosphate + Adenylated molybdopterin (R09726, EC 2.7.7.75). Catalysed by gephyrin: gphna (103041549), gphnb (103044768).
Step 5: Adenylated molybdopterin <=> Molybdoenzyme molybdenum cofactor. Adenylated molybdopterin + Molybdate <=> Molybdoenzyme molybdenum cofactor + AMP + H2O (R09735, EC 2.10.1.1). Catalysed by gephyrin: gphna, gphnb.

## Reaction sequence 45
Step 1: GMP <=> Guanosine. GMP + H2O <=> Guanosine + Orthophosphate (R01227, EC 3.1.3.5). Catalysed by 5'-nucleotidase: nt5c2b, nt5c1aa, nt5c1bb, 103031328, nt5c1ab, nt5c2a, 103039697, nt5c2l1; 5'-nucleotidase: nt5e.
Step 2: Guanosine <=> Guanine. Guanosine + Orthophosphate <=> Guanine + alpha-D-Ribose 1-phosphate (R02147, EC 2.4.2.1). Catalysed by purine-nucleoside phosphorylase: pnp4b, pnp6, pnp4a, pnp5a, pnp5b; purine-nucleoside/S-methyl-5'-thioadenosine phosphorylase / adenosine deaminase: lacc1.
Step 3: Guanine <=> Xanthine. Guanine + H2O <=> Xanthine + Ammonia (R01676, EC 3.5.4.3). Catalysed by guanine deaminase: gda (103023134).
Step 4: Xanthine <=> Urate. Reaction R02103 (xdh), as in step 7 of reaction sequence 16. Alternatively: Reaction R02107 (xdh), as in step 7 of reaction sequence 16.

## Reaction sequence 46
Step 1: L-Tyrosine <=> 3-Iodo-L-tyrosine. Hydroiodic acid + 3-Iodo-L-tyrosine <=> Iodine + L-Tyrosine (R03539, EC 1.11.1.8). Catalysed by thyroid peroxidase: epx (103026466), tpo (103032699).
Step 2: 3-Iodo-L-tyrosine <=> 3,5-Diiodo-L-tyrosine. Hydroiodic acid + 3,5-Diiodo-L-tyrosine <=> 3-Iodo-L-tyrosine + Iodine (R03973, EC 1.11.1.8). Catalysed by thyroid peroxidase: epx, tpo.
Step 3: 3,5-Diiodo-L-tyrosine <=> Triiodothyronine. 3-Iodo-L-tyrosine + 3,5-Diiodo-L-tyrosine + Hydrogen peroxide <=> Triiodothyronine + Dehydroalanine + 2 H2O (R03953, EC 1.11.1.8). Catalysed by thyroid peroxidase: epx, tpo.
Step 4: From the product of step 2: 3,5-Diiodo-L-tyrosine <=> Thyroxine. 2 3,5-Diiodo-L-tyrosine + Hydrogen peroxide <=> Thyroxine + Dehydroalanine + 2 H2O (R03208, EC 1.11.1.8). Catalysed by thyroid peroxidase: epx, tpo.

## Reaction sequence 47
Step 1: L-Methionine <=> S-Adenosyl-L-methionine. Reaction R00177 (mat2al, 103028621, mat2b, mat2aa, mat1a, mat2ab), as in step 1 of reaction sequence 12.
Step 2: S-Adenosyl-L-methionine <=> S-Adenosyl-L-homocysteine. S-Adenosyl-L-methionine + DNA cytosine <=> S-Adenosyl-L-homocysteine + 5-Methylcytosine in DNA (R04858, EC 2.1.1.37). Catalysed by DNA (cytosine-5)-methyltransferase 1: dnmt1 (103044216); DNA (cytosine-5)-methyltransferase 3: 103043892, dnmt3ab (103045261).
Step 3: S-Adenosyl-L-homocysteine <=> L-Homocysteine. S-Adenosyl-L-homocysteine + H2O <=> Adenosine + L-Homocysteine (R00192, EC 3.13.2.1). Catalysed by adenosylhomocysteinase: ahcy (103042971), ahcyl2a (103043124), ahcyl2b (103046793), ahcyl1 (103047407).
Step 4: L-Serine + L-Homocysteine <=> L-Cystathionine. L-Serine + L-Homocysteine <=> L-Cystathionine + H2O (R01290, EC 4.2.1.22). Catalysed by cystathionine beta-synthase: cbsa (103027202), cbsb (103030674).

## Reaction sequence 48
Step 1: IMP <=> N6-(1,2-Dicarboxyethyl)-AMP. GTP + IMP + L-Aspartate <=> GDP + Orthophosphate + N6-(1,2-Dicarboxyethyl)-AMP (R01135, EC 6.3.4.4). Catalysed by adenylosuccinate synthase: adss2 (103022801), adss2l (103028434), adss1 (107197724).
Step 2: N6-(1,2-Dicarboxyethyl)-AMP <=> AMP. N6-(1,2-Dicarboxyethyl)-AMP <=> Fumarate + AMP (R01083, EC 4.3.2.2). Catalysed by adenylosuccinate lyase: adsl.
Step 3: AMP => ADP. ATP + AMP <=> 2 ADP (R00127, EC 2.7.4.3). Catalysed by adenylate kinase: ak2 (103022510), ak5l (103023903), ak8 (103026624), ak7a (103028909), ak5 (103029093), ak1 (103035193), ak4 (103040221), ak7b (103041221); adenylate kinase: ak6 (103032196); adenylate/nucleoside-diphosphate kinase: ak9. Alternatively: Nucleoside triphosphate + AMP <=> NDP + ADP (R00333, EC 2.7.4.10). Catalysed by nucleoside-triphosphate--adenylate kinase: ak3 (103033473).
Step 4: ADP <=> ATP. ATP + NDP <=> ADP + Nucleoside triphosphate (R00331, EC 2.7.4.6). Catalysed by nucleoside-diphosphate kinase: nme4, nme6, 103034272, 103034806, nme7, nme2a, nme3; adenylate/nucleoside-diphosphate kinase: ak9.

## Reaction sequence 49
Step 1: 1-Phosphatidyl-D-myo-inositol <=> 1-Phosphatidyl-1D-myo-inositol 4-phosphate. ATP + 1-Phosphatidyl-D-myo-inositol <=> ADP + 1-Phosphatidyl-1D-myo-inositol 4-phosphate (R03361, EC 2.7.1.67). Catalysed by phosphatidylinositol 4-kinase A: pi4kaa (103023490), pi4kab (103037259); phosphatidylinositol 4-kinase type 2: pi4k2a (103023819), pi4k2b (103037242); phosphatidylinositol 4-kinase B: pi4kb (103035584).
Step 2: 1-Phosphatidyl-1D-myo-inositol 4-phosphate <=> 1-Phosphatidyl-D-myo-inositol 4,5-bisphosphate. ATP + 1-Phosphatidyl-1D-myo-inositol 4-phosphate <=> ADP + 1-Phosphatidyl-D-myo-inositol 4,5-bisphosphate (R03469, EC 2.7.1.68). Catalysed by 1-phosphatidylinositol-4-phosphate 5-kinase: pip5k1ca (103021640), pip5k1ba (103023098), pip5k1cb (103026952), pip5k1bb (103036273), pip5k1aa (103039755), pip5k1ab (103044521); phosphatidylinositol-4-phosphate 5-kinase-like protein 1: pip5kl1 (103034618).
Step 3: 1-Phosphatidyl-D-myo-inositol 4,5-bisphosphate <=> D-myo-Inositol 1,4,5-trisphosphate. 1-Phosphatidyl-D-myo-inositol 4,5-bisphosphate + H2O <=> D-myo-Inositol 1,4,5-trisphosphate + 1,2-Diacyl-sn-glycerol (R03435, EC 3.1.4.11). Catalysed by phosphatidylinositol phospholipase C, gamma-1: plcg1 (103023099); phosphatidylinositol phospholipase C, delta: plcd4b (103025130), 103026030, plcd4a (103028557), plcd1b (103041914), plcd3a (103042304), plcd1a (103045272), plcd3b (103046699); phosphatidylinositol phospholipase C, beta: plcb1l (103021983), 103022380, plcb3 (103029357), plcb4a (103033015), 103033987, plcb2 (103041573); phosphatidylinositol phospholipase C, gamma-2: plcg2 (103036277); phosphatidylinositol phospholipase C, epsilon: plce1 (103036293); phosphatidylinositol phospholipase C, eta: plch2a (103026703), plch1 (103046476), 103046518.
Step 4: D-myo-Inositol 1,4,5-trisphosphate <=> 1D-myo-Inositol 1,3,4,5-tetrakisphosphate. ATP + D-myo-Inositol 1,4,5-trisphosphate <=> ADP + 1D-myo-Inositol 1,3,4,5-tetrakisphosphate (R03433, EC 2.7.1.127). Catalysed by 1D-myo-inositol-triphosphate 3-kinase: itpkcb (103032762), itpkb (103036228), itpka (103040266), itpkca (103040434).

## Reaction sequence 50
Step 1: 1D-myo-Inositol 1,3,4,5-tetrakisphosphate <=> 1D-myo-Inositol 1,3,4-trisphosphate. 1D-myo-Inositol 1,3,4,5-tetrakisphosphate + H2O <=> 1D-myo-Inositol 1,3,4-trisphosphate + Orthophosphate (R03430, EC 3.1.3.56). Catalysed by inositol polyphosphate 5-phosphatase INPP5A: inpp5l (103024601), inpp5a (103037390); inositol polyphosphate 5-phosphatase INPP5J/K: inpp5ja (103022769), inpp5jb (103043975), inpp5ka (103044237), inpp5kb (103045760).
Step 2: 1D-myo-Inositol 1,3,4-trisphosphate <=> D-myo-Inositol 3,4-bisphosphate. 1D-myo-Inositol 1,3,4-trisphosphate + H2O <=> D-myo-Inositol 3,4-bisphosphate + Orthophosphate (R03427, EC 3.1.3.57). Catalysed by inositol polyphosphate 1-phosphatase: inpp1 (103037924).
Step 3: D-myo-Inositol 3,4-bisphosphate <=> 1D-myo-Inositol 3-phosphate. D-myo-Inositol 3,4-bisphosphate + H2O <=> 1D-myo-Inositol 3-phosphate + Orthophosphate (R04372, EC 3.1.3.66). Catalysed by inositol polyphosphate-4-phosphatase: inpp4b (103021329), inpp4aa (103031647), inpp4ab (103041993).
Step 4: 1D-myo-Inositol 3-phosphate <=> myo-Inositol. 1D-myo-Inositol 3-phosphate + H2O <=> myo-Inositol + Orthophosphate (R01187, EC 3.1.3.25). Catalysed by myo-inositol-1(or 4)-monophosphatase: 103028717, impa1 (103041306), impa2 (103044696).

## Reaction sequence 51
Step 1: [Protein]-L-serine <=> (Xyl)1 (Ser)1. UDP-D-xylose + [Protein]-L-serine <=> UDP + G00154 (R05925, EC 2.4.2.26). Catalysed by protein xylosyltransferase: xylt2 (103031104), xylt1 (103042681).
Step 2: (Xyl)1 (Ser)1 <=> (Gal)1 (Xyl)1 (Ser)1. UDP-D-galactose + G00154 <=> UDP + G00155 (R05926, EC 2.4.1.133). Catalysed by xylosylprotein 4-beta-galactosyltransferase: b4galt7 (103030020).
Step 3: (Gal)1 (Xyl)1 (Ser)1 <=> (Gal)2 (Xyl)1 (Ser)1. UDP-D-galactose + G00155 <=> UDP + G00156 (R05927, EC 2.4.1.134). Catalysed by galactosylxylosylprotein 3-beta-galactosyltransferase: b3galt6 (103027814).
Step 4: (Gal)2 (Xyl)1 (Ser)1 <=> (Gal)2 (GlcA)1 (Xyl)1 (Ser)1. UDP-D-glucuronate + G00156 <=> UDP + G00157 (R05928, EC 2.4.1.135). Catalysed by galactosylgalactosylxylosylprotein 3-beta-glucuronosyltransferase 3: b3gat3 (103028547).

## Reaction sequence 52
Step 1: L-Tryptophan <=> 5-Hydroxy-L-tryptophan. Tetrahydrobiopterin + L-Tryptophan + Oxygen <=> 5-Hydroxy-L-tryptophan + Dihydrobiopterin + H2O (R01814, EC 1.14.16.4). Catalysed by tryptophan 5-monooxygenase: tph1b (103025693), tph1a (103043966), tph2 (103046451).
Step 2: 5-Hydroxy-L-tryptophan <=> Serotonin. 5-Hydroxy-L-tryptophan <=> Serotonin + CO2 (R02701, EC 4.1.1.28). Catalysed by aromatic-L-amino-acid/L-tryptophan decarboxylase: ddc.
Step 3: Serotonin <=> N-Acetylserotonin. Acetyl-CoA + Serotonin <=> CoA + N-Acetylserotonin (R02911, EC 2.3.1.87). Catalysed by arylalkylamine N-acetyltransferase: aanat2 (103029239), aanat1 (103031094).
Step 4: N-Acetylserotonin <=> Melatonin. S-Adenosyl-L-methionine + N-Acetylserotonin <=> S-Adenosyl-L-homocysteine + Melatonin (R03130, EC 2.1.1.4). Catalysed by acetylserotonin O-methyltransferase: asmt2 (103034755), asmt (103044675).

## Reaction sequence 53 (genes listed for only part of it)
Step 1: L-Histidine <=> Urocanate. L-Histidine <=> Urocanate + Ammonia (R01168, EC 4.3.1.3). Catalysed by histidine ammonia-lyase: hal (103041200), 103047391.
Step 2: Urocanate <=> 4-Imidazolone-5-propanoate. 4-Imidazolone-5-propanoate <=> Urocanate + H2O (R02914, EC 4.2.1.49). Catalysed by urocanate hydratase: uroc1 (103023404).
Step 3: 4-Imidazolone-5-propanoate <=> N-Formimino-L-glutamate. 4-Imidazolone-5-propanoate + H2O <=> N-Formimino-L-glutamate (R02288, EC 3.5.2.7). Catalysed by imidazolonepropionase: amdhd1 (103043752).
Step 4: N-Formimino-L-glutamate <=> N-Formyl-L-glutamate. Reaction R02286. No gene is listed for this step.
Step 5: N-Formyl-L-glutamate <=> L-Glutamate. Reaction R00525. No gene is listed for this step.
- Alternative to steps 4-5: N-Formimino-L-glutamate <=> L-Glutamate. 5-Formiminotetrahydrofolate + L-Glutamate <=> Tetrahydrofolate + N-Formimino-L-glutamate (R02287, EC 2.1.2.5). Catalysed by glutamate formiminotransferase / formiminotetrahydrofolate cyclodeaminase: ftcd (103024962).

## Reaction sequence 54
Step 1: Glycine + Lipoylprotein <=> [Protein]-S8-aminomethyldihydrolipoyllysine + CO2 (R03425, EC 1.4.4.2). Catalysed by glycine cleavage system P protein (glycine dehydrogenase): gldc (103032063).
Step 2: [Protein]-S8-aminomethyldihydrolipoyllysine + Tetrahydrofolate <=> Dihydrolipoylprotein + 5,10-Methylenetetrahydrofolate + Ammonia (R04125, EC 2.1.2.10). Catalysed by glycine cleavage system T protein (aminomethyltransferase): amt (103022813).
Step 3: Dihydrolipoylprotein <=> Lipoylprotein. Dihydrolipoylprotein + NAD+ <=> Lipoylprotein + NADH + H+ (R03815, EC 1.8.1.4). Catalysed by dihydrolipoyl dehydrogenase: dldh.
Step 4: From the substrate of step 2: Glycine + Tetrahydrofolate <=> Ammonia + 5,10-Methylenetetrahydrofolate. Glycine + Tetrahydrofolate + NAD+ <=> 5,10-Methylenetetrahydrofolate + Ammonia + CO2 + NADH + H+ (R01221, EC 1.4.1.27). Catalysed by glycine cleavage system P protein (glycine dehydrogenase): gldc; dihydrolipoyl dehydrogenase: dldh; glycine cleavage system T protein (aminomethyltransferase): amt; glycine cleavage system H protein: gcsha (103039075), gcshb (103043137).

## Reaction sequence 55
Step 1: D-Galactose <=> alpha-D-Galactose (R10619, EC 5.1.3.3). Catalysed by aldose 1-epimerase: galm (103030950).
Step 2: alpha-D-Galactose <=> alpha-D-Galactose 1-phosphate. ATP + alpha-D-Galactose <=> ADP + alpha-D-Galactose 1-phosphate (R01092, EC 2.7.1.6). Catalysed by galactokinase: galk1 (103026668).
Step 3: alpha-D-Galactose 1-phosphate + UDP-glucose <=> UDP-alpha-D-galactose + D-Glucose 1-phosphate. UDP-glucose + alpha-D-Galactose 1-phosphate <=> D-Glucose 1-phosphate + UDP-alpha-D-galactose (R00955, EC 2.7.7.12). Catalysed by UDPglucose--hexose-1-phosphate uridylyltransferase: galt (103024194).
Step 4: UDP-alpha-D-galactose <=> UDP-glucose. UDP-glucose <=> UDP-alpha-D-galactose (R00291, EC 5.1.3.2). Catalysed by UDP-glucose 4-epimerase: gale (103047842).

## Reaction sequence 56
Step 1: N-Acylsphingosine <=> Galactosylceramide. UDP-alpha-D-galactose + N-Acylsphingosine <=> UDP + Galactosylceramide (R01500, EC 2.4.1.47). Catalysed by ceramide galactosyltransferase: ugt8 (103043793).
Step 2: Galactosylceramide <=> Sulfatide. 3'-Phosphoadenylyl sulfate + Galactosylceramide <=> Adenosine 3',5'-bisphosphate + Sulfatide (R04017, EC 2.8.2.11). Catalysed by galactosylceramide sulfotransferase: gal3st1a (103042075), 103043086.
Step 3: New starting compound: 1-Alkyl-2-acylglycerol <=> Galactosyl-1-alkyl-2-acylglycerol. 1-Alkyl-2-acylglycerol + UDP-alpha-D-galactose <=> Galactosyl-1-alkyl-2-acylglycerol + UDP (R10804, EC 2.4.1.47). Catalysed by ceramide galactosyltransferase: ugt8.
Step 4: Galactosyl-1-alkyl-2-acylglycerol <=> Seminolipid. 3'-Phosphoadenylyl sulfate + Galactosyl-1-alkyl-2-acylglycerol <=> Adenosine 3',5'-bisphosphate + Seminolipid (R10805, EC 2.8.2.11). Catalysed by galactosylceramide sulfotransferase: gal3st1a, 103043086.

## Reaction sequence 57 (genes listed for only part of it)
Step 1: Dermatan sulfate <=> (GalNAc)2 (GlcA)1 (LIdoA)1 (S)3. Reaction R07820. No gene is listed for this step.
Step 2: (GalNAc)2 (GlcA)1 (LIdoA)1 (S)3 <=> (GalNAc)2 (GlcA)1 (LIdoA)1 (S)2. G13041 + H2O <=> G13042 + Sulfate (R07821, EC 3.1.6.13). Catalysed by iduronate 2-sulfatase: ids.
Step 3: (GalNAc)2 (GlcA)1 (LIdoA)1 (S)2 <=> (GalNAc)2 (GlcA)1 (S)2. G13042 + H2O <=> G12336 + L-Iduronic acid (R07822, EC 3.2.1.76). Catalysed by L-iduronidase: idua.
Step 4: (GalNAc)2 (GlcA)1 (S)2 <=> (GalNAc)2 (GlcA)1 (S)1. G12336 + H2O <=> G13043 + Sulfate (R07823, EC 3.1.6.12). Catalysed by arylsulfatase B: 103041418.
Step 5: (GalNAc)2 (GlcA)1 (S)1 <=> DWA-2. G13043 + H2O <=> DWA-2 + N-Acetylgalactosamine (R07824, EC 3.2.1.35). Catalysed by hyaluronoglucosaminidase: 103027345, 103027908, 103028224, si:dkey-72l14.3 (103028309), hyal2b (103032073), 103034129, hyal4 (103034453), hyal6 (103035727), hyal2a (103039131), hyal1 (103041502).

## Reaction sequence 58
Step 1: Acetyl-CoA <=> Malonyl-CoA. ATP + Acetyl-CoA + HCO3- <=> ADP + Orthophosphate + Malonyl-CoA (R00742, EC 6.4.1.2). Catalysed by acetyl-CoA carboxylase / biotin carboxylase 2: acacb (103026070); acetyl-CoA carboxylase / biotin carboxylase 1: acaca (103024009).
Step 2: Malonyl-CoA <=> Malonyl-[acyl-carrier protein]. Malonyl-CoA + Acyl-carrier protein <=> CoA + Malonyl-[acyl-carrier protein] (R01626, EC 2.3.1.39, 2.3.1.85). Catalysed by [acyl-carrier-protein] S-malonyltransferase: mcat (103032777); fatty acid synthase, animal type: fasn.
Step 3: From the substrate of step 1: Acetyl-CoA <=> Acetyl-[acyl-carrier protein]. Acetyl-CoA + Acyl-carrier protein <=> CoA + Acetyl-[acyl-carrier protein] (R01624, EC 2.3.1.85). Catalysed by fatty acid synthase, animal type: fasn.
Step 4: Acetyl-[acyl-carrier protein] + Malonyl-[acyl-carrier protein] <=> Acetoacetyl-[acp]. Reaction R04355 (fasn, oxsm), as in step 1 of reaction sequence 1.

## Reaction sequence 59
Step 1: sn-Glycerol 3-phosphate <=> 1-Acyl-sn-glycerol 3-phosphate. sn-Glycerol 3-phosphate + Acyl-CoA <=> 1-Acyl-sn-glycerol 3-phosphate + CoA (R00851, EC 2.3.1.15). Catalysed by glycerol-3-phosphate O-acyltransferase 1/2: gpam (103045000); glycerol-3-phosphate O-acyltransferase 3/4: gpat3 (103026777), gpat4 (103029034), gpat4 (103029209), agpat9l (103045911).
Step 2: 1-Acyl-sn-glycerol 3-phosphate <=> Phosphatidate. Phosphatidate + CoA <=> 1-Acyl-sn-glycerol 3-phosphate + Acyl-CoA (R02241, EC 2.3.1.51). Catalysed by lysophosphatidate acyltransferase: agpat2 (111193896); lysocardiolipin and lysophospholipid acyltransferase: lclat1 (103046270); lysophospholipid acyltransferase 1/2: mboat1 (103037745), mboat2b (103039741), mboat2a (103046785); lysophosphatidic acid acyltransferase / lysophosphatidylinositol acyltransferase: agpat4 (103047092), agpat3 (103047807); lysophosphatidiate acyltransferase: agpat5 (103034858).
Step 3: Phosphatidate <=> 1,2-Diacyl-sn-glycerol. Phosphatidate + H2O <=> 1,2-Diacyl-sn-glycerol + Orthophosphate (R02239, EC 3.1.3.4). Catalysed by phospholipid phosphatase: plpp1a (103023073), plpp2b (103028797), plpp3 (103028939), plpp2a (103033776), plpp1b (103035969), ppap2d (103040928), 103047026; phosphatidate phosphatase LPIN: lpin1a (103029457), lpin2 (103030941), lpin1b (103043587), lpin2 (103044570), zgc:123305 (103045975).
Step 4: 1,2-Diacyl-sn-glycerol <=> Triacylglycerol. Triacylglycerol + CoA <=> 1,2-Diacyl-sn-glycerol + Acyl-CoA (R02251, EC 2.3.1.20). Catalysed by diacylglycerol O-acyltransferase 1: dgat1b (103031398), dgat1a (103039575); diacylglycerol O-acyltransferase 2: dgat2 (103043884), 103047166, mogat3b (111194470).

## Reaction sequence 60
Step 1: D-Fructose 6-phosphate <=> D-Glucosamine 6-phosphate. L-Glutamine + D-Fructose 6-phosphate <=> L-Glutamate + D-Glucosamine 6-phosphate (R00768, EC 2.6.1.16). Catalysed by glutamine---fructose-6-phosphate transaminase (isomerizing): gfpt1 (103023534), gfpt2 (103041744).

Name of this pathway: Metabolic pathways - Astyanax mexicanus (Mexican tetra)
KEGG pathway amex01100
